AGORA2 Escherichia coli KTE240: Squalene and cholesterol synthesis
Organism: Escherichia coli KTE240
4 reactions and 7 genes.

1. Diphosphomevalonate Decarboxylase, Cytosol
   (R)-5-Diphosphomevalonate + ATP → ADP + CO2 + Isopentenyl diphosphate + phosphate  (cytosol)
   Genes: WP_000137653.1

2. Isopentenyl-Diphosphate D-Isomerase, EC 5.3.3.2
   Isopentenyl diphosphate ⇌ Dimethylallyl diphosphate  (cytosol)
   Genes: WP_016239317.1 or A19A_RS08005

3. (2E,6E)-farnesyl-diphosphate diphosphate-lyase(alpha-farnesene-forming)
   Farnesyl diphosphate ⇌ alpha-Farnesene + Diphosphate  (cytosol)
   Genes: A19A_RS10530 or WP_001331783.1

4. Mevalonate Kinase (ATP) Cytosol
   ATP + (R)-mevalonate → (R)-5-phosphonatomevalonate(3-) + ADP + H+  (cytosol)
   Genes: WP_000559088.1 or WP_001219315.1